28135.5 (emmamglass/Bacterial_Pathogens_GENRE_Database): Exchange and demand reactions
Organism: Segatella oris
46 reactions.

Boundary reactions, extracellular, both ways: K+; Mg; Co3+; 4MOP; Ca2+; Manganese(IV) oxide; Tetrathionate; fe3; Glycerophosphoglycerol; TPP; Dethiobiotin; Na+; L-Histidine; Ubiquinol-8; Sulfite; methymenaquinol 7; H+; Cytochrome c3+; H2O; L-Alanine; L-Arginine; L-Asparagine; L-Aspartate; L-Cysteine; L-Glutamine; L-Glutamate; Glycine; L-Isoleucine; L-Leucine; L-Lysine; L-Methionine; L-Phenylalanine; L-Proline; L-Serine; L-Threonine; L-Tryptophan; L-Tyrosine; L-Valine; D-Glucose; Co2+; Mn2+; Fe2+; Cl-; O2; Phosphate.
Boundary reactions, cytosol, leaves the system: Biomass.